De Novo Triacylglycerol Biosynthesis TG(15:0/18:1(9Z)/22:1(13Z)) (SMP0017188, PW018063)

Organism: Homo sapiens
Category: Metabolic

Description
A triglyceride (TG, triacylglycerol, TAG, or triacylglyceride) is an ester derived from glycerol and three fatty acids. Triglycerides are the main constituents of body fat in humans and other animals, as well as vegetable fat. They are also present in the blood to enable the bidirectional transference of adipose fat and blood glucose from the liver, and are a major component of human skin oils. (Wikipedia) De novo biosynthesis of triglycerides is also known as the phosphatidic acid pathway, and it is mainly associated with the liver and adipose tissue. All membrane-localized enzymes are coloured dark green in the image. First, dihydroxyacetone phosphate (or glycerone phosphate) from glycolysis is used by the cytosolic enzyme glycerol-3-phosphate dehydrogenase [NAD(+)] to synthesize sn-glycerol 3-phosphate. Second, the mitochondrial outer membrane enzyme glycerol-3-phosphate acyltransferase esterifies an acyl-group to the sn-1 position of sn-glycerol 3-phosphate to form 1-acyl-sn-glycerol 3-phosphate (lysophosphatidic acid or LPA). The next three steps are localized to the endoplasmic reticulum membrane. The enzyme 1-acyl-sn-glycerol-3-phosphate acyltransferase converts LPA into phosphatidic acid (1,2-diacyl-sn-glycerol 3-phosphate) by esterifying an acyl-group to the sn-2 position of the glycerol backbone. Next, magnesium-dependent phosphatidate phosphatase catalyzes the conversion of phosphatidic acid into diacylglycerol. Last, the enzyme diacylglycerol O-acyltransferase synthesizes triacylglycerol from diacylglycerol and a fatty acyl-CoA.

Reactions
1. NADH + Dihydroxyacetone phosphate + Hydrogen Ion => NAD + Glycerol 3-phosphate; catalyst: Glycerol-3-phosphate dehydrogenase [NAD(+)], cytoplasmic (GPD1)
2. Pentadecanoyl-CoA + Glycerol 3-phosphate => Coenzyme A + LPA(15:0/0:0); catalyst: Glycerol-3-phosphate acyltransferase 1, mitochondrial (GPAM)
3. Oleoyl-CoA + LPA(15:0/0:0) => Coenzyme A + PA(15:0/18:1(9Z)); catalyst: 1-acyl-sn-glycerol-3-phosphate acyltransferase alpha (AGPAT1)
4. Water + PA(15:0/18:1(9Z)) => DG(15:0/18:1(9Z)/0:0) + Phosphate; catalyst: Phosphatidate phosphatase LPIN1 (LPIN1)
5. DG(15:0/18:1(9Z)/0:0) + Erucoyl-CoA => Coenzyme A + TG(15:0/18:1(9Z)/22:1(13Z)); catalyst: Diacylglycerol O-acyltransferase 1 (DGAT1)

Linked pathways
Glycolysis via Dihydroxyacetone phosphate

Proteins
Glycerol-3-phosphate acyltransferase 1, mitochondrial (GPAM, Q9HCL2); Glycerol-3-phosphate dehydrogenase [NAD(+)], cytoplasmic (GPD1, P21695); 1-acyl-sn-glycerol-3-phosphate acyltransferase alpha (AGPAT1, Q99943); Diacylglycerol O-acyltransferase 1 (DGAT1, O75907); Phosphatidate phosphatase LPIN1 (LPIN1, Q14693)

Metabolites
Coenzyme A; DG(15:0/18:1(9Z)/0:0); Dihydroxyacetone phosphate; Erucoyl-CoA; Glycerol 3-phosphate; Hydrogen Ion; LPA(15:0/0:0); NAD; NADH; Oleoyl-CoA; PA(15:0/18:1(9Z)); Pentadecanoyl-CoA; Phosphate; TG(15:0/18:1(9Z)/22:1(13Z)); Water

References
PMID 18238778, PMID 21873652, PMID 16214399, PMID 8944226, PMID 24549054, PMID 7772607, PMID 14702039, PMID 17974005